One subsystem of KBase model GCF_000025225.2, a genome-scale metabolic model of Mageeibacillus indolicus UPII9-5: 10 reactions and 8 genes.
The model file names no subsystems; reactions are grouped by the subsystem or pathway that their identifiers have in BiGG, VMH, KEGG or MetaCyc, so a group may be only a fragment of its pathway.

reaction | equation | compartment | EC | gene rule | PMID
maltose glucohydrolase | H2O + Maltose → 2 D-Glucose | cytosol | 3.2.1.20 | HMPREF0868_RS07080 | -
Amylomaltase (maltotetraose) | Maltose + Maltotetraose ⇌ D-Glucose + Maltopentaose | cytosol | 2.4.1.25, 2.4.1.8, 3.2.1.20 | HMPREF0868_RS02300 | -
alpha,alpha-Trehalose:orthophosphate beta-D-glucosyltransferase | Phosphate + TRHL ⇌ D-Glucose + beta-D-Glucose 1-phosphate | cytosol | 2.4.1.64 | HMPREF0868_RS04365 | -
Maltose:phosphate 1-beta-D-glucosyltransferase | Phosphate + Maltose ⇌ D-Glucose + beta-D-Glucose 1-phosphate | cytosol | 2.4.1.8 | HMPREF0868_RS04365 | -
Amylomaltase (maltopentaose) | Maltose + Maltopentaose ⇌ D-Glucose + Maltohexaose | cytosol | 2.4.1.25, 2.4.1.8, 3.2.1.20 | HMPREF0868_RS02300 | -
Amylomaltase (maltotriose) | Maltose + Amylotriose ⇌ D-Glucose + Maltotetraose | cytosol | 2.4.1.25, 2.4.1.8, 3.2.1.20 | HMPREF0868_RS02300 | -
beta-D-Glucose 1-phosphate 1,6-phosphomutase | beta-D-Glucose 1-phosphate ⇌ beta-D-Glucose 6-phosphate | cytosol | 5.4.2.6 | HMPREF0868_RS04330 | -
ATP:alpha-D-glucose-1-phosphate adenylyltransferase | ATP + Glucose-1-phosphate ⇌ PPi + ADPglucose | cytosol | 2.7.7.27 | HMPREF0868_RS04465 and HMPREF0868_RS04460 | -
cellobiose glucohydrolase | H2O + CELB → 2 beta-D-Glucose | cytosol | 3.2.1.21 | HMPREF0868_RS06660 and HMPREF0868_RS06665 | -
cellobiose glucohydrolase | H2O + CELB → 2 D-Glucose | cytosol | 3.2.1.21, 3.2.1.74 | HMPREF0868_RS06660 and HMPREF0868_RS06665 | -

Genes: HMPREF0868_RS07080, HMPREF0868_RS02300, HMPREF0868_RS04465, HMPREF0868_RS04460, HMPREF0868_RS04365, HMPREF0868_RS06660, HMPREF0868_RS06665, HMPREF0868_RS04330

Subsystem: Starch and sucrose metabolism